CP022560 (sDiegoMart/coralme): Cysteine Metabolism
Organism: an organism or community that the file does not name
10 reactions and 14 genes.
The model file names no subsystems; reactions are grouped by the subsystem or pathway that their identifiers have in BiGG, VMH, KEGG or MetaCyc, so a group may be only a fragment of its pathway.

1. Adenylyl-sulfate kinase (ADSK), EC 2.7.1.25, 2.7.7.4
   ATP + Adenosine 5'-phosphosulfate → ADP + H+ + 3'-Phosphoadenylyl sulfate  (cytosol)
   Genes: G_PA14_57720 [CHR26_12635] and G_PA14_57710 [CHR26_12640]

2. Phosphoadenylyl-sulfate reductase (thioredoxin) (PAPSR), EC 1.8.4.8
   3'-Phosphoadenylyl sulfate + Reduced thioredoxin → 2 H+ + Adenosine 3',5'-bisphosphate + Sulfite + Oxidized thioredoxin  (cytosol)
   Genes: (G_PA14_41840 [CHR26_27355] and G_PA14_11340 [CHR26_04855]) or (G_PA14_41840 [CHR26_27355] and G_PA14_69200 [CHR26_08685])

3. 3',5'-bisphosphate nucleotidase (BPNT), EC 3.1.3.7, 3.1.3.97
   H2O + Adenosine 3',5'-bisphosphate → Phosphate + AMP  (cytosol)
   Genes: G_PA14_68370 [CHR26_06300]

4. Sulfite reductase (NADPH2) (SULR), EC 1.8.1.2
   5 H+ + 3 NADPH + Sulfite → 3 H2O + 3 NADP+ + Hydrogen sulfide  (cytosol)
   Genes: G_PA14_40770 [CHR26_27130] or G_PA14_40770 [CHR26_27130] or G_PA14_58560 [CHR26_02945]

5. Cysteine synthase (CYSS), EC 2.5.1.47, 2.5.1.65
   O-Acetyl-L-serine + Hydrogen sulfide → H+ + L-Cysteine + Acetate  (cytosol)
   Genes: G_PA14_29110 [CHR26_15965] or G_PA14_52210 [CHR26_01465]

6. Phosphoadenylyl-sulfate reductase (glutaredoxin) (PAPSR2), EC 1.8.4.8
   3'-Phosphoadenylyl sulfate + Glutaredoxin (reduced) → 2 H+ + Adenosine 3',5'-bisphosphate + Sulfite + Glutaredoxin (oxidized)  (cytosol)
   Genes: G_PA14_41840 [CHR26_27355] and G_PA14_67740 [CHR26_09550]

7. Alanyl aminopeptidase (cys-gly) (AMPTASECG), EC 3.4.11.1, 3.4.11.2, 3.4.11.23, 3.4.13.-, 3.4.13.18
   H2O + Cys-Gly → L-Cysteine + Glycine  (cytosol)
   Genes: G_PA14_24270 [CHR26_29450] or G_PA14_14470 [CHR26_02530]

8. Serine O-acetyltransferase (SERAT), EC 2.3.1.30
   Acetyl-CoA + L-Serine ⇌ CoA + O-Acetyl-L-serine  (cytosol)
   Genes: G_PA14_14700 [CHR26_03045]

9. O-acetyl-L-serine sulfhydrylase (SLCYSS), EC 2.5.1.47
   O-Acetyl-L-serine + Thiosulfate → Acetate + S-Sulfo-L-cysteine  (cytosol)
   Genes: G_PA14_52210 [CHR26_01465]

10. S-sulfo-L-cysteine sulfite lyase (SCYSSL)
   S-Sulfo-L-cysteine + 2 Reduced glutathione → H+ + Sulfite + L-Cysteine + Oxidized glutathione  (cytosol)

Genes: G_PA14_57720, G_PA14_57710, G_PA14_24270, G_PA14_14470, G_PA14_68370, G_PA14_29110, G_PA14_52210, G_PA14_41840, G_PA14_11340, G_PA14_69200, G_PA14_67740, G_PA14_14700, G_PA14_40770, G_PA14_58560